208479.0 (lanl/friendlyNets): Pyrimidine metabolism
Organism: Enterocloster bolteae
51 reactions and 53 genes.
The model file names no subsystems; reactions are grouped by the subsystem or pathway that their identifiers have in BiGG, VMH, KEGG or MetaCyc, so a group may be only a fragment of its pathway.

1. ATP:CMP phosphotransferase, EC 2.7.4.14, 2.7.4.25
   ATP + CMP + H+ <=> ADP + CDP  (cytosol)
   Genes: UOX67584.1 or UOX72415.1 or UOX72064.1 or UOX67875.1 or UOX69965.1 or UOX68197.1 or UOX69035.1 or UOX71213.1 or UOX71580.1

2. 2'-Deoxycytidine diphosphate:oxidized-thioredoxin 2'-oxidoreductase, EC 1.17.4.1
   CDP + trdrd => H2O + dCDP + trdox  (cytosol)
   Genes: UOX69767.1 or UOX69766.1

3. ATP:dCMP phosphotransferase, EC 2.7.4.14, 2.7.4.25
   dCMP + ATP + H+ <=> dCDP + ADP  (cytosol)
   Genes: UOX67584.1 or UOX72415.1 or UOX72064.1 or UOX67875.1 or UOX69965.1 or UOX68197.1 or UOX69035.1 or UOX71213.1 or UOX71580.1

4. dCTP:cytidine 5'-phosphotransferase, EC 2.7.1.48
   dCTP + Cytidine <=> CMP + H+ + dCDP  (cytosol)
   Genes: UOX71558.1

5. dCTP:uridine 5'-phosphotransferase, EC 2.7.1.48
   Uridine + dCTP <=> H+ + UMP + dCDP  (cytosol)
   Genes: UOX71558.1

6. dATP:uridine 5'-phosphotransferase, EC 2.7.1.48
   dATP + Uridine <=> dADP + H+ + UMP  (cytosol)
   Genes: UOX71558.1

7. Uridine 5'-monophosphate phosphohydrolase, EC 3.1.3.5
   H2O + UMP => Phosphate + Uridine  (cytosol)
   Genes: UOX69424.1 or UOX69670.1

8. dTTP:uridine 5'-phosphotransferase, EC 2.7.1.48
   Uridine + TTP => H+ + UMP + dTDP  (cytosol)
   Genes: UOX71558.1

9. dGTP:uridine 5'-phosphotransferase, EC 2.7.1.48
   dGTP + Uridine <=> H+ + UMP + dGDP  (cytosol)
   Genes: UOX71558.1

10. ATP:UMP phosphotransferase, EC 2.7.4.14, 2.7.4.22, 2.7.4.4
   ATP + H+ + UMP <=> ADP + UDP  (cytosol)
   Genes: UOX71811.1

11. dUTP:uridine 5'-phosphotransferase, EC 2.7.1.48
   Uridine + dUTP <=> H+ + UMP + dUDP  (cytosol)
   Genes: UOX71558.1

12. dUTP:cytidine 5'-phosphotransferase, EC 2.7.1.48
   dUTP + Cytidine <=> dUDP + CMP + H+  (cytosol)
   Genes: UOX71558.1

13. dGTP:cytidine 5'-phosphotransferase, EC 2.7.1.48
   dGTP + Cytidine <=> CMP + H+ + dGDP  (cytosol)
   Genes: UOX71558.1

14. ATP:dTDP phosphotransferase, EC 2.7.4.6
   ATP + dTDP => ADP + TTP  (cytosol)

15. dTTP:cytidine 5'-phosphotransferase, EC 2.7.1.48
   TTP + Cytidine => CMP + H+ + dTDP  (cytosol)
   Genes: UOX71558.1

16. UTP:uridine 5'-phosphotransferase, EC 2.7.1.48
   UTP + Uridine => UDP + H+ + UMP  (cytosol)
   Genes: UOX71558.1

17. Uridine:phosphate alpha-D-ribosyltransferase, EC 2.4.2.2, 2.4.2.3
   Phosphate + Uridine <=> Uracil + Ribose 1-phosphate  (cytosol)
   Genes: UOX68254.1 or UOX70593.1 or UOX71533.1

18. UMP:diphosphate phospho-alpha-D-ribosyltransferase, EC 2.4.2.9
   Uracil + PRPP => PPi + H+ + UMP  (cytosol)
   Genes: UOX71886.1

19. deoxyuridine:orthophosphate 2-deoxy-D-ribosyltransferase, EC 2.4.2.1, 2.4.2.23, 2.4.2.3
   Phosphate + Deoxyuridine <=> Uracil + deoxyribose-1-phosphate  (cytosol)
   Genes: UOX69651.1 or UOX71272.1 or UOX71880.1 or UOX69814.1 or UOX71533.1

20. thymidine:phosphate deoxy-alpha-D-ribosyltransferase, EC 2.4.2.2, 2.4.2.4
   Thymidine + Phosphate <=> Thymine + deoxyribose-1-phosphate  (cytosol)
   Genes: UOX71533.1

21. Cytidine:orthophosphate alpha-D-ribosyltransferase, EC 2.4.2.2
   Phosphate + Cytidine <=> Cytosine + Ribose 1-phosphate  (cytosol)
   Genes: UOX71533.1

22. dATP:cytidine 5'-phosphotransferase, EC 2.7.1.48
   dATP + Cytidine <=> CMP + H+ + dADP  (cytosol)
   Genes: UOX71558.1

23. NADPH:oxidized-thioredoxin oxidoreductase, EC 1.6.4.5, 1.8.1.9
   NADPH + H+ + trdox <=> NADP + trdrd  (cytosol)
   Genes: UOX69364.1 or UOX70378.1 or UOX70403.1 or UOX71263.1 or UOX70038.1

24. 2'-Deoxyuridine 5'-triphosphate:oxydized-thioredoxin 2'-oxidoreductase, EC 1.17.4.2
   trdrd + CTP => trdox + H2O + dCTP  (cytosol)
   Genes: UOX67926.1 or UOX68213.1 or UOX72095.1

25. dCTP aminohydrolase (dUMP-forming), EC 3.5.4.30
   2 H2O + dCTP => PPi + NH3 + H+ + dUMP  (cytosol)
   Genes: UOX70207.1

26. 2'-Deoxyuridine 5'-monophosphate phosphohydrolase, EC 3.1.3.5
   H2O + dUMP => Phosphate + Deoxyuridine  (cytosol)
   Genes: UOX69424.1 or UOX69670.1

27. 5,10-Methylenetetrahydrofolate:dUMP C-methyltransferase, EC 2.1.1.45
   5-10-Methylenetetrahydrofolate + dUMP => dTMP + Dihydrofolate  (cytosol)
   Genes: UOX67905.1

28. Thymidylate 5'-phosphohydrolase, EC 3.1.3.35, 3.1.3.5
   dTMP + H2O => Phosphate + Thymidine  (cytosol)
   Genes: UOX69424.1 or UOX69670.1

29. ATP:dTMP phosphotransferase, EC 2.7.4.12, 2.7.4.13, 2.7.4.9
   ATP + H+ + dTMP => ADP + dTDP  (cytosol)

30. 2'-Deoxyuridine 5'-triphosphate:oxydized-thioredoxin 2'-oxidoreductase, EC 1.17.4.2
   UTP + trdrd => H2O + dUTP + trdox  (cytosol)
   Genes: UOX67926.1 or UOX68213.1 or UOX72095.1

31. dUTP nucleotidohydrolase, EC 3.6.1.19, 3.6.1.23
   H2O + dUTP => PPi + 2 H+ + dUMP  (cytosol)
   Genes: UOX67929.1

32. 2'-Deoxyuridine 5'-diphosphate:oxidized-thioredoxin 2'-oxidoreductase, EC 1.17.4.1
   UDP + trdrd => H2O + dUDP + trdox  (cytosol)
   Genes: UOX69767.1 or UOX69766.1

33. 2'-Deoxycytidine 5'-monophosphate phosphohydrolase, EC 3.1.3.-, 3.1.3.5
   H2O + dCMP => Deoxycytidine + Phosphate  (cytosol)
   Genes: UOX69424.1 or UOX69670.1

34. Deoxycytidine aminohydrolase, EC 3.5.4.14, 3.5.4.5
   H2O + H+ + Deoxycytidine => Deoxyuridine + NH3  (cytosol)
   Genes: UOX67818.1 or UOX71532.1

35. dCMP aminohydrolase, EC 3.5.4.12
   H2O + H+ + dCMP => dUMP + NH3  (cytosol)
   Genes: UOX69868.1

36. (S)-Dihydroorotate amidohydrolase, EC 3.5.2.3
   S-Dihydroorotate + H2O <=> N-Carbamoyl-L-aspartate + H+  (cytosol)
   Genes: UOX69613.1

37. Cytidine-5'-monophosphate phosphohydrolase, EC 3.1.3.5, 3.1.3.91
   H2O + CMP => Phosphate + Cytidine  (cytosol)
   Genes: UOX69424.1 or UOX69670.1

38. Cytidine aminohydrolase, EC 3.5.4.5
   H2O + H+ + Cytidine => NH3 + Uridine  (cytosol)
   Genes: UOX67818.1 or UOX71532.1

39. P1,P4-bis(5'-uridyl)-tetraphosphate uridylohydrolase, EC 3.6.1.17
   UppppU + H2O => UTP + H+ + UMP  (cytosol)
   Genes: UOX69191.1 or UOX67857.1

40. Uridine triphosphate pyrophosphohydrolase, EC 3.6.1.19, 3.6.1.8
   H2O + UTP => PPi + 2 H+ + UMP  (cytosol)
   Genes: UOX69232.1

41. UTP:L-glutamine amido-ligase (ADP-forming), EC 6.3.4.2
   H2O + ATP + L-Glutamine + UTP => ADP + Phosphate + L-Glutamate + CTP + 2 H+  (cytosol)
   Genes: UOX68231.1

42. CTP diphosphohydrolase (diphosphate-forming), EC 3.6.1.-, 3.6.1.65, 3.6.1.8
   H2O + CTP => PPi + CMP + 2 H+  (cytosol)
   Genes: UOX69232.1

43. UTP:ammonia ligase(ADP-forming), EC 6.3.4.2
   ATP + NH3 + UTP => ADP + Phosphate + CTP + 2 H+  (cytosol)
   Genes: UOX68231.1

44. hydrogen-carbonate:L-glutamine amido-ligase (ADP-forming, carbamate-phosphorylating), EC 6.3.5.5
   H2O + 2 ATP + L-Glutamine + H2CO3 => 2 ADP + Phosphate + L-Glutamate + 2 H+ + Carbamoylphosphate  (cytosol)
   Genes: UOX68192.1 and UOX68193.1

45. Carbamoyl-phosphate:L-aspartate carbamoyltransferase, EC 2.1.3.2
   L-Aspartate + Carbamoylphosphate => Phosphate + H+ + N-Carbamoyl-L-aspartate  (cytosol)
   Genes: UOX71727.1 or UOX71726.1

46. (S)-dihydroorotate:NAD+ oxidoreductase, EC 1.3.1.14, 1.3.3.2
   NAD + S-Dihydroorotate <=> NADH + H+ + Orotate  (cytosol)
   Genes: UOX71167.1 or UOX71168.1

47. Orotidine-5'-phosphate:diphosphate phospho-alpha-D-ribosyl-transferase, EC 2.4.2.10
   Orotate + PRPP => PPi + H+ + Orotidylic acid  (cytosol)
   Genes: UOX71169.1

48. orotidine-5'-phosphate carboxy-lyase (UMP-forming), EC 4.1.1.23
   Orotidylic acid + H+ => UMP + CO2  (cytosol)
   Genes: UOX71166.1

49. 5,6-Dihydrouracil amidohydrolase, EC 3.5.2.2
   Hydrouracil + H2O => 3-Ureidopropanoate + H+  (cytosol)
   Genes: UOX70944.1 or UOX71121.1 or UOX71391.1

50. 5,6-Dihydrothymine amidohydrolase, EC 3.5.2.2
   Dihydrothymine + H2O => 3-Ureidoisobutyrate + H+  (cytosol)
   Genes: UOX70944.1 or UOX71121.1 or UOX71391.1

51. ATP:UDP phosphotransferase, EC 2.7.4.6
   ATP + UDP => ADP + UTP  (cytosol)

Genes: UOX67584.1, UOX72415.1, UOX72064.1, UOX67875.1, UOX69965.1, UOX68197.1, UOX69035.1, UOX71213.1, UOX71580.1, UOX71558.1, UOX69424.1, UOX69670.1, UOX67926.1, UOX68213.1, UOX72095.1, UOX71166.1, UOX69868.1, UOX71169.1, UOX69613.1, UOX69232.1, UOX71533.1, UOX71886.1, UOX68231.1, UOX71727.1, UOX71726.1, UOX69191.1, UOX67857.1, UOX68192.1, UOX68193.1, UOX70207.1, UOX68254.1, UOX70593.1, UOX71167.1, UOX71168.1, UOX67818.1, UOX71532.1, UOX70944.1, UOX71121.1, UOX71391.1, UOX69767.1, UOX69766.1, UOX71811.1, UOX69651.1, UOX71272.1, UOX71880.1, UOX69814.1, UOX67929.1, UOX69364.1, UOX70378.1, UOX70403.1, UOX71263.1, UOX70038.1, UOX67905.1